One subsystem of AGORA2 Actinobacillus pleuropneumoniae S8, a genome-scale metabolic model of Actinobacillus pleuropneumoniae S8, version 2.01: 14 reactions and 13 genes.

1. 3,4-Dihydroxy-2-butanone-4-phosphate synthase, EC 4.1.99.12
   D-ribulose 5-phosphate(2-) -> 3,4-dihydroxy-2-butanone 4-phosphate + Formate + H+  (cytosol)
   Genes: 1224142.3.654_6.peg

2. riboflavin synthase, EC 2.5.1.9
   4-(1-D-Ribitylamino)-5-aminouracil + 3,4-dihydroxy-2-butanone 4-phosphate -> 6,7-Dimethyl-8-(1-D-ribityl)lumazine + 2 H2O + phosphate  (cytosol)
   Genes: 1224142.3.653_8.peg

3. riboflavin synthase, EC 2.5.1.9
   2 6,7-Dimethyl-8-(1-D-ribityl)lumazine -> 4-(1-D-Ribitylamino)-5-aminouracil + Riboflavin  (cytosol)
   Genes: 1224142.3.655_10.peg

4. Riboflavin Kinase, EC 2.7.1.26
   ATP + Riboflavin -> ADP + FMN + H+  (cytosol)
   Genes: 1224142.3.454_17_19.peg

5. FMN Adenylyltransferase, EC 2.7.7.2
   ATP + FMN + H+ -> FAD + Diphosphate  (cytosol)
   Genes: 1224142.3.454_17_19.peg

6. FMN reductase, EC 1.5.1.29
   FMN + H+ + NADH -> Reduced FMN + NAD+  (cytosol)
   Genes: WP_005602917.1

7. diaminohydroxyphosphoribosylaminopryrimidine deaminase (25drapp), EC 3.5.4.26
   2,5-Diamino-6-(ribosylamino)-4-(3H)-pyrimidinone 5-phosphate + H2O + H+ -> 5-Amino-6-(5-phosphoribosylamino)uracil + Ammonium  (cytosol)
   Genes: 1224142.3.656_2_5.peg

8. 5-amino-6-(5-phosphoribosylamino)uracil reductase, EC 1.1.1.193
   5-Amino-6-(5-phosphoribosylamino)uracil + H+ + NADPH -> 5-Amino-6-(5-phosphoribitylamino)uracil + NADP+  (cytosol)
   Genes: 1224142.3.656_2_5.peg

9. pyrimidine phosphatase, EC 3.1.3.-
   5-Amino-6-(5-phosphoribitylamino)uracil + H2O -> 4-(1-D-Ribitylamino)-5-aminouracil + phosphate  (cytosol)

10. Ferroxidase, EC 1.16.3.1
   4 Fe2+ + 4 H+ + O2 -> 4 Fe3+ + 2 H2O  (cytosol)
   Genes: B838_RS0110725

11. GTP cyclohydrolase II, EC 3.5.4.25
   GTP + 3 H2O -> 2,5-Diamino-6-hydroxy-4-(5-phosphoribosylamino)-pyrimidine + Formate + 2 H+ + Diphosphate  (cytosol)
   Genes: 1224142.3.654_6.peg

12. diaminohydroxyphosphoribosylaminopyrimidine deaminase, EC 3.5.4.26
   2,5-Diamino-6-hydroxy-4-(5-phosphoribosylamino)-pyrimidine + H2O + H+ -> 5-Amino-6-(5-phosphoribosylamino)uracil + Ammonium  (cytosol)
   Genes: B838_RS0103390 and B838_RS0103390

13. GTP diphosphokinase, EC 2.7.6.5
   ATP + GTP -> AMP + Guanosine 3-diphosphate 5-triphosphate + H+  (cytosol)
   Genes: B838_RS0103275 or B838_RS0110495 or WP_005600509.1

14. 5-Nucleotidase (dTMP), EC 3.1.3.35, 3.1.3.5, 3.1.3.89
   H2O + NMN -> phosphate + N-Ribosylnicotinamide  (cytosol)
   Genes: B838_RS0110425 or B838_RS0100775

Genes: 1224142.3.656_2_5.peg, 1224142.3.654_6.peg, B838_RS0103390, B838_RS0110725, 1224142.3.454_17_19.peg, WP_005602917.1, B838_RS0103275, B838_RS0110495, WP_005600509.1, B838_RS0110425, B838_RS0100775, 1224142.3.653_8.peg, 1224142.3.655_10.peg

Subsystem: Vitamin B2 metabolism